P1_A9 (Mvgnu/glyclact): Cell Envelope Biosynthesis
Organism: an organism or community that the file does not name
43 reactions and 33 genes.
The model file names no subsystems; reactions are grouped by the subsystem or pathway that their identifiers have in BiGG, VMH, KEGG or MetaCyc, so a group may be only a fragment of its pathway.

reaction | equation | compartment | EC | gene rule | PMID
ALAALAr: D-alanine-D-alanine ligase (reversible) | 2 D-Alanine + ATP ⇌ ADP + D-Alanyl-D-alanine + H+ + Phosphate | cytosol | 6.3.2.4 | OCCDPDAO_01632 or OCCDPDAO_05760 | -
UGMDDS: UDP-N-acetylmuramoyl-L-alanyl-D-glutamyl-meso-2,6-diaminopimeloyl-D-alanyl-D-alanine synthetase | D-Alanyl-D-alanine + ATP + UDP-N-acetylmuramoyl-L-alanyl-D-gamma-glutamyl-meso-2,6-diaminopimelate → ADP + H+ + Phosphate + UDP-N-acetylmuramoyl-L-alanyl-D-glutamyl-meso-2,6-diaminopimeloyl-D-alanyl-D-alanine | cytosol | 6.3.2.10 | OCCDPDAO_05761 | -
PAPPT3: Phospho-N-acetylmuramoyl-pentapeptide-transferase (meso-2,6-diaminopimelate) | Undecaprenyl phosphate + UDP-N-acetylmuramoyl-L-alanyl-D-glutamyl-meso-2,6-diaminopimeloyl-D-alanyl-D-alanine → Undecaprenyl-diphospho-N-acetylmuramoyl-L-alanyl-D-glutamyl-meso-2,6-diaminopimeloyl-D-alanyl-D-alanine + UMP | cytosol | 2.7.8.13 | OCCDPDAO_00673 | -
UAGPT3: UDP-N-acetylglucosamine-N-acetylmuramyl-(pentapeptide)pyrophosphoryl-undecaprenol N-acetylglucosamine transferase | UDP-N-acetyl-D-glucosamine + Undecaprenyl-diphospho-N-acetylmuramoyl-L-alanyl-D-glutamyl-meso-2,6-diaminopimeloyl-D-alanyl-D-alanine → H+ + Undecaprenyl-diphospho-N-acetylmuramoyl-(N-acetylglucosamine)-L-ala-D-glu-meso-2,6-diaminopimeloyl-D-ala-D-ala + UDP | cytosol | 2.4.1.227 | OCCDPDAO_00670 or OCCDPDAO_01023 | -
ETHAAL: Ethanolamine ammonia-lyase | Ethanolamine → Acetaldehyde + Ammonium | cytosol | 4.3.1.7 | - | -
FACOAL100t2pp: Fatty-acid-CoA ligase (decanoate transport via vectoral Co-A coupling) | ATP [cytosol] + CoA [cytosol] + Decanoate (n-C10:0) [periplasm] + H+ [periplasm] → AMP [cytosol] + Decanoyl-CoA (n-C10:0CoA) [cytosol] + H+ [cytosol] + Diphosphate [cytosol] | several | - | OCCDPDAO_03194 or OCCDPDAO_05889 | -
FACOAL120t2pp: Fatty-acid-CoA ligase (dodecanoate transport via vectoral Co-A coupling) | ATP [cytosol] + CoA [cytosol] + Dodecanoate (n-C12:0) [periplasm] + H+ [periplasm] → AMP [cytosol] + Dodecanoyl-CoA (n-C12:0CoA) [cytosol] + H+ [cytosol] + Diphosphate [cytosol] | several | - | OCCDPDAO_03194 or OCCDPDAO_05889 | -
FACOAE120: Fatty-acid-CoA thioesterase (dodecanoate) | Dodecanoyl-CoA (n-C12:0CoA) + H2O → CoA + Dodecanoate (n-C12:0) + H+ | cytosol | 3.1.2.2 | - | -
AACPS7: Acyl-[acyl-carrier-protein] synthetase  (n-C12:0) | Acyl carrier protein + ATP + Dodecanoate (n-C12:0) → AMP + Dodecanoyl-ACP (n-C12:0ACP) + Diphosphate | cytosol | 6.2.1. | OCCDPDAO_03793 or OCCDPDAO_04313 | -
FACOAL140t2pp: Fatty-acid-CoA ligase (tetradecanoate transport via vectoral Co-A coupling) | ATP [cytosol] + CoA [cytosol] + H+ [periplasm] + Tetradecanoate (n-C14:0) [periplasm] → AMP [cytosol] + H+ [cytosol] + Diphosphate [cytosol] + Tetradecanoyl-CoA (n-C14:0CoA) [cytosol] | several | - | OCCDPDAO_03194 or OCCDPDAO_05889 | -
FACOAE140: Fatty-acid-CoA thioesterase (tetradecanoate) | H2O + Tetradecanoyl-CoA (n-C14:0CoA) → CoA + H+ + Tetradecanoate (n-C14:0) | cytosol | 3.1.2.2 | OCCDPDAO_03113 | -
FACOAL141t2pp: Fatty-acid-CoA ligase (tetradecenoate transport via vectoral Co-A coupling) | ATP [cytosol] + CoA [cytosol] + H+ [periplasm] + Tetradecenoate (n-C14:1) [periplasm] → AMP [cytosol] + H+ [cytosol] + Diphosphate [cytosol] + Tetradecenoyl-CoA (n-C14:1CoA) [cytosol] | several | - | OCCDPDAO_03194 or OCCDPDAO_05889 | -
FACOAE141: Fatty-acid-CoA thioesterase (tetradecenoate) | H2O + Tetradecenoyl-CoA (n-C14:1CoA) → CoA + H+ + Tetradecenoate (n-C14:1) | cytosol | - | - | -
AACPS2: Acyl-[acyl-carrier-protein] synthetase  (n-C14:1) | Acyl carrier protein + ATP + Tetradecenoate (n-C14:1) → AMP + Diphosphate + Cis-tetradec-7-enoyl-[acyl-carrier protein] (n-C14:1) | cytosol | 6.2.1.20 | OCCDPDAO_03793 or OCCDPDAO_04313 | -
FACOAL160t2pp: Fatty-acid-CoA ligase (hexadecanoate transport via vectoral Co-A coupling) | ATP [cytosol] + CoA [cytosol] + H+ [periplasm] + Hexadecanoate (n-C16:0) [periplasm] → AMP [cytosol] + H+ [cytosol] + Palmitoyl-CoA (n-C16:0CoA) [cytosol] + Diphosphate [cytosol] | several | - | OCCDPDAO_03194 or OCCDPDAO_05889 | -
FACOAE160: Fatty-acid-CoA thioesterase (hexadecanoate) | H2O + Palmitoyl-CoA (n-C16:0CoA) → CoA + H+ + Hexadecanoate (n-C16:0) | cytosol | 3.1.2.2, 3.1.2.22 | OCCDPDAO_03113 | -
FACOAL161t2pp: Fatty-acid-CoA ligase (hexadecenoate transport via vectoral Co-A coupling) | ATP [cytosol] + CoA [cytosol] + H+ [periplasm] + Hexadecenoate (n-C16:1) [periplasm] → AMP [cytosol] + H+ [cytosol] + Hexadecenoyl-CoA (n-C16:1CoA) [cytosol] + Diphosphate [cytosol] | several | - | OCCDPDAO_03194 or OCCDPDAO_05889 | -
FACOAE161: Fatty-acid-CoA thioesterase (hexadecenoate) | H2O + Hexadecenoyl-CoA (n-C16:1CoA) → CoA + H+ + Hexadecenoate (n-C16:1) | cytosol | - | OCCDPDAO_03113 | -
AACPS4: Acyl-[acyl-carrier-protein] synthetase  (n-C16:1) | Acyl carrier protein + ATP + Hexadecenoate (n-C16:1) → AMP + Cis-hexadec-9-enoyl-[acyl-carrier protein] (n-C16:1) + Diphosphate | cytosol | - | OCCDPDAO_03793 or OCCDPDAO_04313 | -
FACOAL180t2pp: Fatty-acid-CoA ligase (octadecanoate transport via vectoral Co-A coupling) | ATP [cytosol] + CoA [cytosol] + H+ [periplasm] + Octadecanoate (n-C18:0) [periplasm] → AMP [cytosol] + H+ [cytosol] + Diphosphate [cytosol] + Stearoyl-CoA (n-C18:0CoA) [cytosol] | several | - | OCCDPDAO_03194 or OCCDPDAO_05889 | -
FACOAL181t2pp: Fatty-acid-CoA ligase (octadecenoate transport via vectoral Co-A coupling) | ATP [cytosol] + CoA [cytosol] + H+ [periplasm] + Octadecenoate (n-C18:1) [periplasm] → AMP [cytosol] + H+ [cytosol] + Octadecenoyl-CoA (n-C18:1CoA) [cytosol] + Diphosphate [cytosol] | several | - | OCCDPDAO_03194 or OCCDPDAO_05889 | -
FACOAE181: Fatty-acid-CoA thioesterase (octadecenoate) | H2O + Octadecenoyl-CoA (n-C18:1CoA) → CoA + H+ + Octadecenoate (n-C18:1) | cytosol | - | - | -
FACOAL60t2pp: Fatty-acid-CoA ligase (hexanoate transport via vectoral Co-A coupling) | ATP [cytosol] + CoA [cytosol] + H+ [periplasm] + Hexanoate (n-C6:0) [periplasm] → AMP [cytosol] + H+ [cytosol] + Hexanoyl-CoA (n-C6:0CoA) [cytosol] + Diphosphate [cytosol] | several | - | OCCDPDAO_03194 or OCCDPDAO_05889 | -
FACOAL80t2pp: Fatty-acid-CoA ligase (octanoate transport via vectoral Co-A coupling) | ATP [cytosol] + CoA [cytosol] + H+ [periplasm] + Octanoate (n-C8:0) [periplasm] → AMP [cytosol] + H+ [cytosol] + Octanoyl-CoA (n-C8:0CoA) [cytosol] + Diphosphate [cytosol] | several | - | OCCDPDAO_03194 or OCCDPDAO_05889 | -
G1PACT: Glucosamine-1-phosphate N-acetyltransferase | Acetyl-CoA + D-Glucosamine 1-phosphate → N-Acetyl-D-glucosamine 1-phosphate + CoA + H+ | cytosol | 2.3.1.157, 2.3.1.4 | OCCDPDAO_05496 | -
UAGDP: UDP-N-acetylglucosamine diphosphorylase | N-Acetyl-D-glucosamine 1-phosphate + H+ + UTP → Diphosphate + UDP-N-acetyl-D-glucosamine | cytosol | 2.7.7.23 | OCCDPDAO_05496 | -
UAGCVT: UDP-N-acetylglucosamine 1-carboxyvinyltransferase | Phosphoenolpyruvate + UDP-N-acetyl-D-glucosamine → Phosphate + UDP-N-acetyl-3-O-(1-carboxyvinyl)-D-glucosamine | cytosol | 2.5.1.7 | OCCDPDAO_01882 or OCCDPDAO_05686 | -
UAPGR: UDP-N-acetylenolpyruvoylglucosamine reductase | H+ + NADPH + UDP-N-acetyl-3-O-(1-carboxyvinyl)-D-glucosamine → NADP+ + UDP-N-acetylmuramate | cytosol | 1.3.1.98 | OCCDPDAO_00669 or OCCDPDAO_02075 | -
UAMAS: UDP-N-acetylmuramoyl-L-alanine synthetase | L-Alanine + ATP + UDP-N-acetylmuramate → ADP + H+ + Phosphate + UDP-N-acetylmuramoyl-L-alanine | cytosol | 6.3.2.8 | OCCDPDAO_03477 | -
UAMAGS: UDP-N-acetylmuramoyl-L-alanyl-D-glutamate synthetase | ATP + D-Glutamate + UDP-N-acetylmuramoyl-L-alanine → ADP + H+ + Phosphate + UDP-N-acetylmuramoyl-L-alanyl-D-glutamate | cytosol | 6.3.2.9 | OCCDPDAO_00672 | -
UAAGDS: UDP-N-acetylmuramoyl-L-alanyl-D-glutamyl-meso-2,6-diaminopimelate synthetase | Meso-2,6-Diaminoheptanedioate + ATP + UDP-N-acetylmuramoyl-L-alanyl-D-glutamate → ADP + H+ + Phosphate + UDP-N-acetylmuramoyl-L-alanyl-D-gamma-glutamyl-meso-2,6-diaminopimelate | cytosol | 6.3.2.13 | OCCDPDAO_00674 | -
GALUi: UTP-glucose-1-phosphate uridylyltransferase (irreversible) | D-Glucose 1-phosphate + H+ + UTP → Diphosphate + UDPglucose | cytosol | 2.7.7.64, 2.7.7.9 | OCCDPDAO_04330 | -
GF6PTA: Glutamine-fructose-6-phosphate transaminase | D-Fructose 6-phosphate + L-Glutamine → D-Glucosamine 6-phosphate + L-Glutamate | cytosol | 2.6.1.16 | OCCDPDAO_02144 or OCCDPDAO_05135 | -
PGAMT: Phosphoglucosamine mutase | D-Glucosamine 1-phosphate ⇌ D-Glucosamine 6-phosphate | cytosol | 5.4.2.10 | OCCDPDAO_05133 | -
GLUR: Glutamate racemase | D-Glutamate ⇌ L-Glutamate | cytosol | 5.1.1.3 | OCCDPDAO_04839 or OCCDPDAO_05614 | -
MI1PP: Myo-inositol 1-phosphatase | H2O + 1D-myo-Inositol 1-phosphate → Myo-Inositol + Phosphate | cytosol | 3.1.3.25 | OCCDPDAO_00719 | -
UDCPDP: Undecaprenyl-diphosphatase | H2O + Undecaprenyl diphosphate → H+ + Phosphate + Undecaprenyl phosphate | cytosol | - | OCCDPDAO_00503 or OCCDPDAO_01552 or OCCDPDAO_01599 or OCCDPDAO_02922 or OCCDPDAO_04079 | -
UDCPDPex: Undecaprenyl-diphosphatase (periplasm) | H2O + Undecaprenyl diphosphate → H+ + Phosphate + Undecaprenyl phosphate | extracellular space | - | OCCDPDAO_01552 | -
AACPS9: Acyl-[acyl-carrier-protein] synthetase  (n-C8:0) | Acyl carrier protein + ATP + Octanoate (n-C8:0) → AMP + Octanoyl-ACP (n-C8:0ACP) + Diphosphate | cytosol | 6.2.1. | OCCDPDAO_03793 or OCCDPDAO_04313 | -
FA80ACPHi: Fatty-acyl-ACP hydrolase | H2O + Octanoyl-ACP (n-C8:0ACP) → Acyl carrier protein + H+ + Octanoate (n-C8:0) | cytosol | 3.1.2.21 | OCCDPDAO_00979 | -
GDPMNP: GDP-mannose phyrophosphatase | GDP-D-mannose + H2O → GMP + 2 H+ + D-Mannose 1-phosphate | cytosol | 3.6.1.-, 3.6.1.21 | - | -
MAN1PT2: Mannose-1-phosphate guanylyltransferase (GDP) | GDP + H+ + D-Mannose 1-phosphate → GDP-D-mannose + Phosphate | cytosol | 2.7.7.22 | OCCDPDAO_01905 | -
Boundary reactions, extracellular space, leaves the system: Undecaprenyl phosphate.

Genes: OCCDPDAO_03793, OCCDPDAO_04313, OCCDPDAO_01632, OCCDPDAO_05760, OCCDPDAO_00979, OCCDPDAO_03113, OCCDPDAO_03194, OCCDPDAO_05889, OCCDPDAO_05496, OCCDPDAO_04330, OCCDPDAO_02144, OCCDPDAO_05135, OCCDPDAO_04839, OCCDPDAO_05614, OCCDPDAO_01905, OCCDPDAO_00719, OCCDPDAO_00673, OCCDPDAO_05133, OCCDPDAO_00674, OCCDPDAO_01882, OCCDPDAO_05686, OCCDPDAO_00670, OCCDPDAO_01023, OCCDPDAO_00672, OCCDPDAO_03477, OCCDPDAO_00669, OCCDPDAO_02075, OCCDPDAO_00503, OCCDPDAO_01552, OCCDPDAO_01599, OCCDPDAO_02922, OCCDPDAO_04079, OCCDPDAO_05761